A KEGG organism pathway
Organism: Bacillus thuringiensis HD1011 (Prokaryotes > Bacteria > Bacilli > Bacillus)
The steps and any description are KEGG's general ones. This genome's genes are matched to them by orthology.

## Reactions
- Penicillin => 6-Aminopenicillanate. Penicillin + H2O <=> Carboxylate + 6-Aminopenicillanate (R02170, EC 3.5.1.11). Catalysed by penicillin G amidase: BF38_4451; penicillin V amidase: cbh (BF38_4937).
- Penicillin => Penicilloic acid. Penicillin + H2O <=> Penicilloic acid (R06363, EC 3.5.2.6). Catalysed by beta-lactamase class A: penPC (BF38_3693).

This pathway is Penicillin and cephalosporin biosynthesis - Bacillus thuringiensis HD1011.
KEGG pathway btw00311
Class: Metabolism > Biosynthesis of other secondary metabolites

Penicillins (Penams) and cephalosporins (cephems) are beta-lactam antibiotics containing 6-aminopenicillanate (6-APA) and 7-aminocephalosporanate (7-ACA) nuclei, respectively. 6-APA and 7-ACA are key intermediates for a variety of semisynthetic penicillin and cephalosporin derivatives. Penicillins are produced only by fungi, while cephalosporins (including cephamycins) are produced by fungi and bacteria. Both antibiotics are synthesized from L-2-aminoadipate, L-cysteine and L-valine through a common pathway. It starts with the condensation of these three amino acids by the non-ribosomal peptide synthetase to form the tripeptide delta-(L-2-aminoadipyl)-L-cysteinyl-D-valine (ACV). The linear ACV tripeptide is then converted to bicyclic isopenicillin N by isopenicillin N synthase, in which the beta-lactam ring is formed. Isopenicillin N is the branch point of penicillin and cephalosporin pathways.
